bin48.mdl (vicru93/Community-scale-metabolic-modelling-in-AD): Starch and sucrose metabolism
Organism: an organism or community that the file does not name
8 reactions and 18 genes.
The model file names no subsystems; reactions are grouped by the subsystem or pathway that their identifiers have in BiGG, VMH, KEGG or MetaCyc, so a group may be only a fragment of its pathway.

reaction | equation | compartment | EC | gene rule | PMID
ATP:alpha-D-glucose-1-phosphate adenylyltransferase | ATP + Glucose-1-phosphate -> PPi + ADPglucose | cytosol | 2.7.7.27 | bin48.fa_assembly.RAST.CDS.1550 and bin48.fa_assembly.RAST.CDS.1551 and bin48.fa_assembly.RAST.CDS.1551_mRNA and bin48.fa_assembly.RAST.CDS.1417 and bin48.fa_assembly.RAST.CDS.1550_mRNA and bin48.fa_assembly.RAST.CDS.1417_mRNA | -
UDPglucose:D-fructose-6-phosphate 2-alpha-D-glucosyltransferase | UDP-glucose + D-fructose-6-phosphate <-> UDP + 6-Phosphosucrose | cytosol | 2.4.1.14 | bin48.fa_assembly.RAST.CDS.1528_mRNA and bin48.fa_assembly.RAST.CDS.1528 | -
Maltodextrin glucosidase (maltotriose) | H2O + Amylotriose <-> D-Glucose + Maltose | cytosol | 2.4.1.8, 3.2.1.20 | bin48.fa_assembly.RAST.CDS.2121_mRNA and bin48.fa_assembly.RAST.CDS.2655 and bin48.fa_assembly.RAST.CDS.2121 and bin48.fa_assembly.RAST.CDS.2655_mRNA | -
Amylomaltase (maltotetraose) | Maltose + Maltotetraose <-> D-Glucose + Maltopentaose | cytosol | 2.4.1.25, 4.2.1.131, 2.4.1.8, 3.2.1.20 | bin48.fa_assembly.RAST.CDS.784 and bin48.fa_assembly.RAST.CDS.784_mRNA | -
Amylomaltase (maltopentaose) | Maltose + Maltopentaose <-> D-Glucose + Maltohexaose | cytosol | 2.4.1.25, 4.2.1.131, 2.4.1.8, 3.2.1.20 | bin48.fa_assembly.RAST.CDS.784 and bin48.fa_assembly.RAST.CDS.784_mRNA | -
Amylomaltase (maltotriose) | Maltose + Amylotriose <-> D-Glucose + Maltotetraose | cytosol | 2.4.1.25, 4.2.1.131, 2.4.1.8, 3.2.1.20 | bin48.fa_assembly.RAST.CDS.784 and bin48.fa_assembly.RAST.CDS.784_mRNA | -
maltose glucohydrolase | H2O + Maltose -> 2 D-Glucose | cytosol | 3.2.1.20 | (bin48.fa_assembly.RAST.CDS.1524 and bin48.fa_assembly.RAST.CDS.1524_mRNA) or (bin48.fa_assembly.RAST.CDS.2121_mRNA and bin48.fa_assembly.RAST.CDS.2655 and bin48.fa_assembly.RAST.CDS.2121 and bin48.fa_assembly.RAST.CDS.2655_mRNA) | -
UDP-D-glucuronate carboxy-lyase (UDP-D-xylose-forming) | H+ + UDPglucuronate -> CO2 + UDP-xylose | cytosol | 4.1.1.35 | bin48.fa_assembly.RAST.CDS.2069_mRNA and bin48.fa_assembly.RAST.CDS.2069 | -

Genes: bin48.fa_assembly.RAST.CDS.1524, bin48.fa_assembly.RAST.CDS.1524_mRNA, bin48.fa_assembly.RAST.CDS.2121_mRNA, bin48.fa_assembly.RAST.CDS.2655, bin48.fa_assembly.RAST.CDS.2121, bin48.fa_assembly.RAST.CDS.2655_mRNA, bin48.fa_assembly.RAST.CDS.784, bin48.fa_assembly.RAST.CDS.784_mRNA, bin48.fa_assembly.RAST.CDS.1550, bin48.fa_assembly.RAST.CDS.1551, bin48.fa_assembly.RAST.CDS.1551_mRNA, bin48.fa_assembly.RAST.CDS.1417, bin48.fa_assembly.RAST.CDS.1550_mRNA, bin48.fa_assembly.RAST.CDS.1417_mRNA, bin48.fa_assembly.RAST.CDS.1528_mRNA, bin48.fa_assembly.RAST.CDS.1528, bin48.fa_assembly.RAST.CDS.2069_mRNA, bin48.fa_assembly.RAST.CDS.2069